One subsystem of KBase model GCF_000220645.1, a genome-scale metabolic model of Methanococcus maripaludis X1: 15 reactions and 16 genes.
The model file names no subsystems; reactions are grouped by the subsystem or pathway that their identifiers have in BiGG, VMH, KEGG or MetaCyc, so a group may be only a fragment of its pathway.

reaction | equation | compartment | EC | gene rule | PMID
ATP:pyruvate 2-O-phosphotransferase | ATP + Pyruvate ⇌ ADP + Phosphoenolpyruvate + H+ | cytosol | 2.7.1.40 | pyk | -
2-phospho-D-glycerate hydro-lyase (phosphoenolpyruvate-forming) | 2-Phospho-D-glycerate ⇌ H2O + Phosphoenolpyruvate | cytosol | 4.2.1.11 | eno and GYY_RS07325 | -
glycogen synthase (ADPGlc) | ADPglucose + glycogen(n-1) ⇌ ADP + Glycogen | cytosol | 2.4.1.21 | GYY_RS07150 | -
2-Phospho-D-glycerate 2,3-phosphomutase | 2-Phospho-D-glycerate ⇌ 3-Phosphoglycerate | cytosol | 5.4.2.1, 5.4.2.11, 5.4.2.12 | GYY_RS03480 and GYY_RS07870 and GYY_RS00645 | -
D-glyceraldehyde-3-phosphate:ferredoxin oxidoreductase | H2O + Glyceraldehyde3-phosphate + Oxidizedferredoxin ⇌ 3 H+ + 3-Phosphoglycerate + Reducedferredoxin | cytosol | 1.2.7.5, 1.2.7.6 | GYY_RS05330 | -
ATP:3-phospho-D-glycerate 1-phosphotransferase | ATP + 3-Phosphoglycerate ⇌ ADP + 1,3-Bisphospho-D-glycerate | cytosol | 2.7.2.3 | GYY_RS08340 | -
D-Glyceraldehyde-3-phosphate:NAD+ oxidoreductase(phosphorylating) | NAD + Phosphate + Glyceraldehyde3-phosphate ⇌ NADH + H+ + 1,3-Bisphospho-D-glycerate | cytosol | 1.2.1.12, 1.2.1.59 | GYY_RS01715 | -
D-Glyceraldehyde-3-phosphate:NADP+ oxidoreductase(phosphorylating) | NADPH + H+ + 1,3-Bisphospho-D-glycerate → NADP + Phosphate + Glyceraldehyde3-phosphate | cytosol | 1.2.1.13, 1.2.1.59 | GYY_RS01715 | -
D-glyceraldehyde-3-phosphate aldose-ketose-isomerase | Glyceraldehyde3-phosphate ⇌ Glycerone-phosphate | cytosol | 5.3.1.1 | tpiA | -
pyruvate:thiamin diphosphate acetaldehydetransferase (decarboxylating) | Pyruvate + TPP + H+ → CO2 + 2-Hydroxyethyl-ThPP | cytosol | 1.2.4.1, 2.2.1.6, 4.1.1.1 | GYY_RS03215 and ilvN | -
Acetate:CoA ligase (AMP-forming) | ATP + CoA + Acetate ⇌ PPi + AMP + Acetyl-CoA + H+ | cytosol | 6.2.1.1 | acs | -
alpha-D-Glucose 1-phosphate 1,6-phosphomutase | Glucose-1-phosphate ⇌ D-glucose-6-phosphate | cytosol | 5.4.2.2, 5.4.2.5 | glmM | -
alpha-D-Glucose 6-phosphate ketol-isomerase | D-glucose-6-phosphate ⇌ beta-D-Glucose 6-phosphate | cytosol | 5.1.3.15, 5.3.1.9 | pgi | -
beta-D-Glucose 6-phosphate ketol-isomerase | beta-D-Glucose 6-phosphate ⇌ D-fructose-6-phosphate | cytosol | 5.3.1.9 | pgi | -
Acetate:CoA ligase (ADP-forming) | ATP + CoA + Acetate → ADP + Phosphate + Acetyl-CoA | cytosol | 6.2.1.13 | - | -

Genes: GYY_RS05330, pyk, GYY_RS01715, pgi, tpiA, GYY_RS07150, GYY_RS08340, GYY_RS03480, GYY_RS07870, GYY_RS00645, GYY_RS03215, ilvN, eno, GYY_RS07325, acs, glmM

Subsystem: Glycolysis / Gluconeogenesis